# De Novo Triacylglycerol Biosynthesis TG(18:4(6Z,9Z,12Z,15Z)/18:4(6Z,9Z,12Z,15Z)/24:0) (SMP0076027, PW077043)

Organism: Bos taurus
Category: Metabolic

## Summary
A triglyceride (TG, triacylglycerol, TAG, or triacylglyceride) is an ester derived from glycerol and three fatty acids. Triglycerides are the main constituents of body fat in humans and other animals, as well as vegetable fat. They are also present in the blood to enable the bidirectional transference of adipose fat and blood glucose from the liver, and are a major component of human skin oils (Wikipedia). De novo biosynthesis of triglycerides is also known as the phosphatidic acid pathway, and it is mainly associated with the liver and adipose tissue. All membrane-localized enzymes are coloured dark green in the image. First, dihydroxyacetone phosphate (or glycerone phosphate) from glycolysis is used by the cytosolic enzyme glycerol-3-phosphate dehydrogenase [NAD(+)] to synthesize sn-glycerol 3-phosphate. Second, the mitochondrial outer membrane enzyme glycerol-3-phosphate acyltransferase esterifies an acyl-group to the sn-1 position of sn-glycerol 3-phosphate to form 1-acyl-sn-glycerol 3-phosphate (lysophosphatidic acid or LPA). The next three steps are localized to the endoplasmic reticulum membrane. The enzyme 1-acyl-sn-glycerol-3-phosphate acyltransferase converts LPA into phosphatidic acid (1,2-diacyl-sn-glycerol 3-phosphate) by esterifying an acyl-group to the sn-2 position of the glycerol backbone. Next, magnesium-dependent phosphatidate phosphatase catalyzes the conversion of phosphatidic acid into diacylglycerol. Last, the enzyme diacylglycerol O-acyltransferase synthesizes triacylglycerol from diacylglycerol and a fatty acyl-CoA.

## Proteins
Glycerol-3-phosphate dehydrogenase [NAD(+)], cytoplasmic (GPD1, Q5EA88); Dihydroxyacetone phosphate acyltransferase (GNPAT, A4IF87); Lipin 1 (LPIN1, E1BPE8); Diacylglycerol O-acyltransferase 1 (DGAT1, Q8MK44); 1-acyl-sn-glycerol-3-phosphate acyltransferase alpha (AGPAT1, Q95JH2)

## Metabolites
Coenzyme A; DG(18:4(6Z,9Z,12Z,15Z)/18:4(6Z,9Z,12Z,15Z)/0:0); Dihydroxyacetone phosphate; Glycerol 3-phosphate; Hydrogen Ion; LPA(18:4(6Z,9Z,12Z,15Z)/0:0); NAD; NADH; PA(18:4(6Z,9Z,12Z,15Z)/18:4(6Z,9Z,12Z,15Z)); Phosphate; Stearidonoyl-CoA; TG(18:4(6Z,9Z,12Z,15Z)/18:4(6Z,9Z,12Z,15Z)/24:0); Tetracosanoyl-CoA; Water

## Reactions
1. NADH + Dihydroxyacetone phosphate + Hydrogen Ion => NAD + Glycerol 3-phosphate; catalysed by Glycerol-3-phosphate dehydrogenase [NAD(+)], cytoplasmic (GPD1)
2. Glycerol 3-phosphate + Stearidonoyl-CoA => Coenzyme A + LPA(18:4(6Z,9Z,12Z,15Z)/0:0); catalysed by Dihydroxyacetone phosphate acyltransferase (GNPAT)
3. Transport: LPA(18:4(6Z,9Z,12Z,15Z)/0:0) [Mitochondrial Outer Membrane] => LPA(18:4(6Z,9Z,12Z,15Z)/0:0) [Endoplasmic Reticulum Membrane]
4. LPA(18:4(6Z,9Z,12Z,15Z)/0:0) + Stearidonoyl-CoA => Coenzyme A + PA(18:4(6Z,9Z,12Z,15Z)/18:4(6Z,9Z,12Z,15Z)); catalysed by 1-acyl-sn-glycerol-3-phosphate acyltransferase alpha (AGPAT1)
5. Water + PA(18:4(6Z,9Z,12Z,15Z)/18:4(6Z,9Z,12Z,15Z)) => DG(18:4(6Z,9Z,12Z,15Z)/18:4(6Z,9Z,12Z,15Z)/0:0) + Phosphate; catalysed by Lipin 1 (LPIN1)
6. Tetracosanoyl-CoA + DG(18:4(6Z,9Z,12Z,15Z)/18:4(6Z,9Z,12Z,15Z)/0:0) => Coenzyme A + TG(18:4(6Z,9Z,12Z,15Z)/18:4(6Z,9Z,12Z,15Z)/24:0); catalysed by Diacylglycerol O-acyltransferase 1 (DGAT1)

## Linked pathways
Glycolysis via Dihydroxyacetone phosphate